purine nucleobases degradation II (anaerobic) in an organism or community that the file does not name
Subsystem of bin.57 (ParkinsonLab/Chicken_microbiome), a genome-scale metabolic model of an organism or community that the file does not name. It holds 5 reactions and 3 genes.

1. L-serine ammonia-lyase (rxn00165_c0), EC 4.3.1.17, 4.2.1.13
   L-Serine -> Pyruvate + NH3  (cytosol)
   Genes: k141_596734_13212_14372
   KEGG R00220, R00223; MetaNetX MNXR104339

2. acetyl-CoA:phosphate acetyltransferase (rxn00173_c0), EC 2.3.1.8
   Phosphate + Acetyl-CoA <-> CoA + Acetylphosphate  (cytosol)
   Genes: k141_127635_2147_3094
   KEGG R00230; MetaNetX MNXR103319

3. ATP:acetate phosphotransferase (rxn00225_c0), EC 2.7.2.1
   ATP + Acetate <-> ADP + Acetylphosphate  (cytosol)
   Genes: k141_127635_3132_4322
   KEGG R00315; MetaNetX MNXR95269

4. L-Serine hydro-lyase (deaminating) (rxn00426_c0), EC 4.3.1.17, 4.2.1.13
   L-Serine <-> H2O + Dehydroalanine  (cytosol)
   Genes: k141_596734_13212_14372
   KEGG R00590; MetaNetX MNXR104344

5. 2-Aminoacrylate aminohydrolase (rxn14245_c0), EC 4.3.1.17, 4.2.1.13
   H2O + Dehydroalanine -> Pyruvate + NH3  (cytosol)
   Genes: k141_596734_13212_14372
   KEGG R08698; MetaNetX MNXR94778

Genes: k141_596734_13212_14372, k141_127635_2147_3094, k141_127635_3132_4322